L_lactis_3A (DriesClose/Validation-PaRMMoSaHN): glycine betaine degradation III
Organism: an organism or community that the file does not name
5 reactions and 3 genes.

reaction | equation | compartment | EC | gene rule | PMID
L-serine ammonia-lyase | L-Serine -> Pyruvate + NH3 | cytosol | 4.3.1.19, 4.2.1.16 | EABAIN_04440 and EABAIN_04445 | -
L-Serine hydro-lyase (deaminating) | L-Serine <-> H2O + Dehydroalanine | cytosol | 4.3.1.17, 4.2.1.13 | EABAIN_04440 and EABAIN_04445 | -
2-Aminoacrylate aminohydrolase | H2O + Dehydroalanine -> Pyruvate + NH3 | cytosol | 4.3.1.17, 4.2.1.13 | EABAIN_04440 and EABAIN_04445 | -
5,10-Methylenetetrahydrofolate:glycine hydroxymethyltransferase | H2O + Glycine + 5-10-Methylenetetrahydrofolate <-> L-Serine + Tetrahydrofolate | cytosol | 2.1.2.1 | EABAIN_03080 | -
5,10-methylenetetrahydromethanopterin:glycine hydroxymethyltransferase | L-Serine + H4MPT -> H2O + Glycine + 5,10-Methylenetetrahydromethanopterin | cytosol | 2.1.2.1 | EABAIN_03080 | - Closed in the default model.

Genes: EABAIN_04440, EABAIN_04445, EABAIN_03080